Glycerophospholipid metabolism in Lacticaseibacillus casei UW4
Subsystem of Lactobacillus casei UW4 (Tjmoutinho/Lactobacillus), a genome-scale metabolic model of Lacticaseibacillus casei UW4. It holds 10 reactions and 8 genes.
The model file names no subsystems; reactions are grouped by the subsystem or pathway that their identifiers have in BiGG, VMH, KEGG or MetaCyc, so a group may be only a fragment of its pathway.

reaction | equation | compartment | EC | gene rule | PMID
rxn00758_c: sn-Glycero-3-phosphocholine glycerophosphohydrolase | H2O + Glycerophosphocholine -> H+ + Glycerol-3-phosphate + Choline | cytosol | 3.1.4.2, 3.1.4.46 | 1051661_._3_._peg_._1703 or 1051661_._3_._peg_._738 | -
rxn00612_c: sn-Glycerol-3-phosphate:NADP+ 2-oxidoreductase | NADP + Glycerol-3-phosphate <-> NADPH + H+ + Glycerone-phosphate | cytosol | 1.1.1.94 | 1051661_._3_._peg_._861 or 1051661_._3_._peg_._861 | -
rxn00611_c: sn-Glycerol-3-phosphate:NAD+ 2-oxidoreductase | NAD + Glycerol-3-phosphate <-> NADH + H+ + Glycerone-phosphate | cytosol | 1.1.1.8, 1.1.1.94 | 1051661_._3_._peg_._861 or 1051661_._3_._peg_._861 | -
rxn05919_c: Acyl-CoA:glycerone-phosphate O-acyltransferase | Glycerone-phosphate + Acyl-CoA <-> CoA + Acylglycerone phosphate | cytosol | 2.3.1.42 | 1051661_._3_._peg_._498 | -
rxn00616_c: sn-Glycerol-3-phosphate:(acceptor) 2-oxidoreductase | FAD + H+ + Glycerol-3-phosphate <-> Glycerone-phosphate + FADH2 | cytosol | 1.1.5.3, 1.1.99.5 | 1051661_._3_._peg_._569 | -
rxn00621_c: CTP:sn-glycerol-3-phosphate cytidylyltransferase | CTP + Glycerol-3-phosphate -> PPi + CDPglycerol | cytosol | 2.7.7.39 | - | -
rxn00751_c: ATP:choline phosphotransferase | ATP + Choline <-> ADP + H+ + Phosphocholine | cytosol | 2.7.1.32 | 1051661_._3_._peg_._1438 | -
rxn01479_c: CTP:ethanolamine-phosphate cytidylyltransferase | CTP + Phosphoethanolamine <-> PPi + CDPethanolamine | cytosol | 2.7.7.14 | 1051661_._3_._peg_._1653 | -
rxn01073_c: sn-Glycero-3-phosphoethanolamine glycerophosphohydrolase | H2O + Glycerophosphoethanolamine -> H+ + Glycerol-3-phosphate + Aminoethanol | cytosol | 3.1.4.2, 3.1.4.46 | 1051661_._3_._peg_._1703 or 1051661_._3_._peg_._738 | -
rxn00539_c: ethanolamine ammonia-lyase (acetaldehyde-forming) | Aminoethanol -> NH3 + Acetaldehyde | cytosol | 4.3.1.7 | 1051661_._3_._peg_._1081 | -

Genes: 1051661_._3_._peg_._1081, 1051661_._3_._peg_._861, 1051661_._3_._peg_._1703, 1051661_._3_._peg_._738, 1051661_._3_._peg_._1653, 1051661_._3_._peg_._1438, 1051661_._3_._peg_._498, 1051661_._3_._peg_._569